One subsystem of SRR9222322.asm1 (Gibbons-Lab/2021_microbiome_course_data), a genome-scale metabolic model of an organism or community that the file does not name: 4 reactions and 2 genes.
The model file names no subsystems; reactions are grouped by the subsystem or pathway that their identifiers have in BiGG, VMH, KEGG or MetaCyc, so a group may be only a fragment of its pathway.

1. MECDPDH4E
   2-C-methyl-D-erythritol 2,4-cyclodiphosphate + Reduced ferredoxin + H+ <-> Oxidized ferredoxin + 1-hydroxy-2-methyl-2-(E)-butenyl 4-diphosphate + H2O  (cytosol)
   Genes: k141_57_12

2. 1-hydroxy-2-methyl-2-(E)-butenyl 4-diphosphate reductase (dmpp), EC 1.17.1.2
   1-hydroxy-2-methyl-2-(E)-butenyl 4-diphosphate + H+ + NADPH -> Dimethylallyl diphosphate + H2O + NADP+  (cytosol)
   Genes: k141_57_59

3. 1-hydroxy-2-methyl-2-(E)-butenyl 4-diphosphate reductase (ipdp), EC 1.17.1.2
   1-hydroxy-2-methyl-2-(E)-butenyl 4-diphosphate + H+ + NADPH -> H2O + Isopentenyl diphosphate + NADP+  (cytosol)
   Genes: k141_57_59

4. 2C-methyl-D-erythritol 2,4 cyclodiphosphate dehydratase
   2-C-methyl-D-erythritol 2,4-cyclodiphosphate + NADPH -> 1-hydroxy-2-methyl-2-(E)-butenyl 4-diphosphate + H2O + NADP+  (cytosol)
   Genes: k141_57_12

Genes: k141_57_59, k141_57_12

Subsystem: Terpenoid backbone biosynthesis